YK0001 (franciscozorrilla/melanie_screen_GEMs): 4 hydroxyphenylacetate catabolism
Organism: an organism or community that the file does not name
3 reactions and 1 gene.
The model file names no subsystems; reactions are grouped by the subsystem or pathway that their identifiers have in BiGG, VMH, KEGG or MetaCyc, so a group may be only a fragment of its pathway.

reaction | equation | compartment | EC | gene rule | PMID
5 carboxymethyl 2 hydroxymuconate delta isomerase | 5-Carboxymethyl-2-hydroxymuconate -> 5-Carboxy-2-oxohept-3-enedioate | cytosol | 5.3.3.10 | - | -
4 hydroxyphenylacetate 3 monooxygenase nadh | H+ + NADH + O2 + 4-Hydroxyphenylacetate -> H2O + NAD+ + 3-4-Dihydroxyphenylacetate | cytosol | 1.14.14.9 | NZ_CP059048_1_1246 | -
3 4 dihydroxyphenylacetate 2 3 dioxygenase | O2 + 3-4-Dihydroxyphenylacetate -> H+ + 2-Hydroxy-5-carboxymethylmuconate-Semialdehyde | cytosol | 1.13.11.15 | - | -